Vitamin B6 metabolism - Serratia sp. B1
KEGG pathway serb00750
Organism: Serratia sp. B1 (Prokaryotes > Bacteria > Enterobacteria > Serratia)
Derived from the reference map by orthology, which does not show that the pathway is active here.
Only part of this genome's gene assignments is listed here.
Class: Metabolism > Metabolism of cofactors and vitamins

Pyridoxal phosphate biosynthesis, erythrose-4P => pyridoxal-P (module M00124, partly present):
(1) D-Erythrose 4-phosphate <=> 4-Phospho-D-erythronate. D-Erythrose 4-phosphate + NAD+ + H2O <=> 4-Phospho-D-erythronate + NADH + H+ (R01825, EC 1.2.1.72). Catalysed by D-erythrose 4-phosphate dehydrogenase: epd (QEP77_02040).
(2) 4-Phospho-D-erythronate <=> 2-Oxo-3-hydroxy-4-phosphobutanoate. 4-Phospho-D-erythronate + NAD+ <=> 2-Oxo-3-hydroxy-4-phosphobutanoate + NADH + H+ (R04210, EC 1.1.1.290). Catalysed by erythronate-4-phosphate dehydrogenase: pdxB (QEP77_05210).
(3) 2-Oxo-3-hydroxy-4-phosphobutanoate <=> O-Phospho-4-hydroxy-L-threonine. O-Phospho-4-hydroxy-L-threonine + 2-Oxoglutarate <=> 2-Oxo-3-hydroxy-4-phosphobutanoate + L-Glutamate (R05085, EC 2.6.1.52). Catalysed by phosphoserine aminotransferase: serC (QEP77_13925).
(4) O-Phospho-4-hydroxy-L-threonine => 2-Amino-3-oxo-4-phosphonooxybutyrate. O-Phospho-4-hydroxy-L-threonine + NAD+ <=> 2-Amino-3-oxo-4-phosphonooxybutyrate + NADH + H+ (R05681, EC 1.1.1.262). Catalysed by 4-hydroxythreonine-4-phosphate dehydrogenase: pdxA (QEP77_19590).
(5) 2-Amino-3-oxo-4-phosphonooxybutyrate => 3-Amino-2-oxopropyl phosphate. 2-Amino-3-oxo-4-phosphonooxybutyrate <=> 3-Amino-2-oxopropyl phosphate + CO2 (R07406, EC 1.1.1.262). Catalysed by 4-hydroxythreonine-4-phosphate dehydrogenase: pdxA.
(6) 3-Amino-2-oxopropyl phosphate => Pyridoxine phosphate. Reaction R05838.
(7) Pyridoxine phosphate => Pyridoxal phosphate. Pyridoxine phosphate + Oxygen <=> Hydrogen peroxide + Pyridoxal phosphate (R00278, EC 1.4.3.5). Catalysed by pyridoxamine 5'-phosphate oxidase: pdxH (QEP77_11320).

Further reactions:
* O-Phospho-4-hydroxy-L-threonine => 4-Hydroxy-L-threonine. O-Phospho-4-hydroxy-L-threonine + H2O <=> 4-Hydroxy-L-threonine + Orthophosphate (R05086, EC 4.2.3.1). Catalysed by threonine synthase: thrC (QEP77_19760).
* Pyridoxal => Pyridoxal phosphate. ATP + Pyridoxal <=> ADP + Pyridoxal phosphate (R00174, EC 2.7.1.35). Catalysed by pyridoxine kinase: QEP77_09775.
* Pyridoxine <=> Pyridoxal. Pyridoxine + Oxygen <=> Pyridoxal + Hydrogen peroxide (R01711, EC 1.4.3.5). Catalysed by pyridoxamine 5'-phosphate oxidase: pdxH.
* Pyridoxine => Pyridoxine phosphate. ATP + Pyridoxine <=> ADP + Pyridoxine phosphate (R01909, EC 2.7.1.35). Catalysed by pyridoxine kinase: QEP77_09775.
* Pyridoxamine phosphate => Pyridoxal phosphate. Pyridoxamine phosphate + H2O + Oxygen <=> Pyridoxal phosphate + Ammonia + Hydrogen peroxide (R00277, EC 1.4.3.5). Catalysed by pyridoxamine 5'-phosphate oxidase: pdxH.
* Pyridoxamine <=> Pyridoxal. Pyridoxamine + H2O + Oxygen <=> Pyridoxal + Ammonia + Hydrogen peroxide (R01710, EC 1.4.3.5). Catalysed by pyridoxamine 5'-phosphate oxidase: pdxH.
* Pyridoxamine => Pyridoxamine phosphate. ATP + Pyridoxamine <=> ADP + Pyridoxamine phosphate (R02493, EC 2.7.1.35). Catalysed by pyridoxine kinase: QEP77_09775.
